modelGb1_bin43 (Angione-Lab/XTREAM-WP2-metabolic-modelling): Cofactor and Prosthetic Group Metabolism
Organism: an organism or community that the file does not name
4 reactions and 2 genes.
The model file names no subsystems; reactions are grouped by the subsystem or pathway that their identifiers have in BiGG, VMH, KEGG or MetaCyc, so a group may be only a fragment of its pathway.

reaction | equation | compartment | EC | gene rule | PMID
Dephospho-CoA kinase | ATP + Dephospho-CoA → ADP + CoA + H+ | cytosol | - | - | -
ATP:GTP 3'-diphosphotransferase | ATP + GTP → AMP + Guanosine 3'-diphosphate 5'-triphosphate + H+ | cytosol | 2.7.6.5 | NODE_14529_length_5052_cov_21_910346 | -
Hydrogen peroxide reductase (thioredoxin) | Hydrogen peroxide + Reduced thioredoxin → 2 H2O + Oxidized thioredoxin | cytosol | 1.11.1.15, 1.11.1.16 | NODE_40212_length_2799_cov_22_545190 | -
Thiazole phosphate synthesis | ATP + L-Cysteine + 1-deoxy-D-xylulose 5-phosphate + L-Tyrosine → 4-Hydroxy-benzyl alcohol + 4-Methyl-5-(2-phosphoethyl)-thiazole + L-Alanine + AMP + CO2 + H2O + Diphosphate + H+ | cytosol | - | - | -

Genes: NODE_14529_length_5052_cov_21_910346, NODE_40212_length_2799_cov_22_545190